AGORA 1.03 Bacteroides sp. 1_1_14: Transport, extracellular
Organism: Bacteroides sp. 1_1_14
98 reactions and 61 genes.

- 2-Oxobutanoate [extracellular space] + H+ [extracellular space] <=> 2-Oxobutanoate [cytosol] + H+ [cytosol]. 2-Oxobutanoate transport via proton symport, reversible, no gene assigned.
- 4-hydroxybenzoate [extracellular space] + H+ [extracellular space] <=> 4-hydroxybenzoate [cytosol] + H+ [cytosol]. 4-Hydroxybenzoate transport via proton symport, no gene assigned.
- N-acetyl-D-glucosamine [extracellular space] + H+ [extracellular space] <=> N-acetyl-D-glucosamine [cytosol] + H+ [cytosol]. acgam[c] transport via proton symport, no gene assigned.
- acetate [extracellular space] + H+ [extracellular space] <=> acetate [cytosol] + H+ [cytosol]. Acetate Reversible Transport via Proton Symport, no gene assigned.
- Adenosine [extracellular space] + H+ [extracellular space] <=> Adenosine [cytosol] + H+ [cytosol]. Adenosine Transport Cnt3, encoded by 469585.3.peg.191.
- Adenosylcobalamin [extracellular space] + ATP [cytosol] + H2O [cytosol] => Adenosylcobalamin [cytosol] + ADP [cytosol] + H+ [cytosol] + phosphate [cytosol]. Adenosylcobalamin transport via ABC system, encoded by 469585.3.peg.721.
- L-arabinose [extracellular space] + H+ [extracellular space] <=> L-arabinose [cytosol] + H+ [cytosol]. L-arabinose transport via proton symport, encoded by 469585.3.peg.1140.
- L-argininium(1+) [extracellular space] + ATP [cytosol] + H2O [cytosol] => ADP [cytosol] + L-argininium(1+) [cytosol] + H+ [cytosol] + phosphate [cytosol]. L-arginine transport via ABC system (EC 3.6.3.21), no gene assigned.
- Arsenobetaine [extracellular space] + ATP [cytosol] + H2O [cytosol] => ADP [cytosol] + Arsenobetaine [cytosol] + H+ [cytosol] + phosphate [cytosol]. arsenobetaine transport in via ABC system, encoded by 469585.3.peg.4390 and 469585.3.peg.4391 and 469585.3.peg.4392.
- L-asparagine [extracellular space] + H+ [extracellular space] <=> L-asparagine [cytosol] + H+ [cytosol]. L-asparagine reversible transport via proton symport, no gene assigned.
- Cholate [extracellular space] + H+ [extracellular space] <=> Cholate [cytosol] + H+ [cytosol]. Bile acid transport, cholate, no gene assigned.
- 3alpha,12alpha-Dihydroxy-7-oxo-5beta-cholanate [extracellular space] + H+ [extracellular space] <=> 3alpha,12alpha-Dihydroxy-7-oxo-5beta-cholanate [cytosol] + H+ [cytosol]. Bile acid transport, 7-Dehydrocholate, no gene assigned.
- ATP [cytosol] + calcium(2+) [extracellular space] + H2O [cytosol] => ADP [cytosol] + calcium(2+) [cytosol] + H+ [cytosol] + phosphate [cytosol]. calcium transport via ABC system (EC 3.6.3, 3.6.3.8), no gene assigned.
- ATP [cytosol] + Cob(I)alamin [extracellular space] + H2O [cytosol] => ADP [cytosol] + Cob(I)alamin [cytosol] + H+ [cytosol] + phosphate [cytosol]. Cob(1)alamin transport via ABC system (EC 3.6.3.33), encoded by 469585.3.peg.721.
- ATP [cytosol] + Cob(II)alamin [extracellular space] + H2O [cytosol] => ADP [cytosol] + Cob(II)alamin [cytosol] + H+ [cytosol] + phosphate [cytosol]. Cob(II)alamin transport via ABC system, encoded by 469585.3.peg.721.
- ATP [cytosol] + Cadmium [cytosol] + H2O [cytosol] => ADP [cytosol] + Cadmium [extracellular space] + H+ [cytosol] + phosphate [cytosol]. cadmium transport out via ABC system (EC 3.6.3.3, 3.6.3.46), encoded by 469585.3.peg.4626 or 469585.3.peg.4753.
- Cadmium [cytosol] + H+ [extracellular space] + potassium [extracellular space] <=> Cadmium [extracellular space] + H+ [cytosol] + potassium [cytosol]. cadmium transport out via antiport, reversible, encoded by 469585.3.peg.4124.
- potassium [extracellular space] <=> potassium [cytosol]. potassium transport via uniport reversible (facilitated diffusion), encoded by 469585.3.peg.1368.
- H+ [extracellular space] + potassium [cytosol] => H+ [cytosol] + potassium [extracellular space]. potassium proton antiporter irreversible, encoded by (469585.3.peg.1343 and 469585.3.peg.1344) or (469585.3.peg.1853 and 469585.3.peg.1854 and 469585.3.peg.1855 and 469585.3.peg.1856) or 469585.3.peg.353.
- ATP [cytosol] + H2O [cytosol] + potassium [extracellular space] => ADP [cytosol] + H+ [extracellular space] + potassium [cytosol] + phosphate [cytosol]. H+/K+ Gastric/Non-Gastric P-ATPase And ABC ATPase (EC 3.6.3.10, 3.6.3.12), encoded by 469585.3.peg.4877 and 469585.3.peg.4878 and 469585.3.peg.4879.
- H+ [extracellular space] + potassium [extracellular space] + Zinc [cytosol] <=> H+ [cytosol] + potassium [cytosol] + Zinc [extracellular space]. Zinc transport out via antiport, encoded by 469585.3.peg.4124.
- ATP [cytosol] + H2O [cytosol] + Zinc [extracellular space] => ADP [cytosol] + H+ [cytosol] + phosphate [cytosol] + Zinc [cytosol]. zinc transport via ABC system (EC 3.6.3.5), encoded by 469585.3.peg.3864 and 469585.3.peg.3865 and 469585.3.peg.630.
- ATP [cytosol] + N,N-diacetylchitobiose [extracellular space] + H2O [cytosol] => ADP [cytosol] + N,N-diacetylchitobiose [cytosol] + H+ [cytosol] + phosphate [cytosol]. Chitobiose transport via ABC system, no gene assigned.
- CO2 [extracellular space] <=> CO2 [cytosol]. CO2 Transporter via Diffusion, no gene assigned.
- Co2+ [cytosol] <=> Co2+ [extracellular space]. cobalt transport in/out via permease (no H+), encoded by 469585.3.peg.1355 or 469585.3.peg.4823.
- chromate [cytosol] + H+ [extracellular space] <=> chromate [extracellular space] + H+ [cytosol]. chromate transport out via proton antiport, encoded by (469585.3.peg.2752 and 469585.3.peg.2753) or (469585.3.peg.4406 and 469585.3.peg.4407).
- ATP [cytosol] + crotonobetaine [extracellular space] + H2O [cytosol] => ADP [cytosol] + crotonobetaine [cytosol] + H+ [cytosol] + phosphate [cytosol]. Crotono-betaine ABC transport, encoded by 469585.3.peg.4390 and 469585.3.peg.4391 and 469585.3.peg.4392.
- Cytidine [extracellular space] + H+ [extracellular space] <=> Cytidine [cytosol] + H+ [cytosol]. Cytidine Transport in via Proton Symport, Reversible, encoded by 469585.3.peg.191.
- 2-deoxyadenosine [extracellular space] + H+ [extracellular space] <=> 2-deoxyadenosine [cytosol] + H+ [cytosol]. deoxyadenosine transport in via proton symport reversible, encoded by 469585.3.peg.191.
- Deoxycytidine [extracellular space] + H+ [extracellular space] <=> Deoxycytidine [cytosol] + H+ [cytosol]. deoxycytidine transport in via proton symport reversible, encoded by 469585.3.peg.191.
- laurate [extracellular space] <=> laurate [cytosol]. Fatty acid (dodecanoate) transport via facilitated irreversible diffusion, no gene assigned.
- Deoxyguanosine [extracellular space] + H+ [extracellular space] => Deoxyguanosine [cytosol] + H+ [cytosol]. deoxyguanosine transport in via proton symport, encoded by 469585.3.peg.191.
- Deoxyinosine [extracellular space] + H+ [extracellular space] => Deoxyinosine [cytosol] + H+ [cytosol]. deoxyinosine transport in via proton symport, encoded by 469585.3.peg.191.
- Deoxyuridine [extracellular space] + H+ [extracellular space] => Deoxyuridine [cytosol] + H+ [cytosol]. deoxyuridine transport in via proton symport, encoded by 469585.3.peg.191.
- H+ [extracellular space] + (R)-lactate [extracellular space] <=> H+ [cytosol] + (R)-lactate [cytosol]. D-Lactate Transport via Proton Symport, no gene assigned.
- ATP [cytosol] + Fe2+ [extracellular space] + H2O [cytosol] => ADP [cytosol] + Fe2+ [cytosol] + H+ [cytosol] + phosphate [cytosol]. iron (II) transport via ABC system, encoded by 469585.3.peg.3232.
- ATP [cytosol] + Fe3+ [extracellular space] + H2O [cytosol] => ADP [cytosol] + Fe3+ [cytosol] + H+ [cytosol] + phosphate [cytosol]. iron (III) transport via ABC system (EC 3.6.3.30), no gene assigned.
- ATP [cytosol] + 2 Citrate [extracellular space] + Fe3+ [extracellular space] + H2O [cytosol] => ADP [cytosol] + 2 Citrate [cytosol] + Fe3+ [cytosol] + H+ [cytosol] + phosphate [cytosol]. iron (III) dicitrate transport via ABC system, encoded by 469585.3.peg.469.
- Formate [extracellular space] + H+ [extracellular space] <=> Formate [cytosol] + H+ [cytosol]. formate transport in via proton symport, no gene assigned.
- galactitol [extracellular space] + Phosphoenolpyruvate [cytosol] => Galactitol 1-phosphate [cytosol] + pyruvate [cytosol]. Galactitol transport via PEP:Pyr PTS, encoded by 469585.3.peg.1868.
- D-Galacturonate [cytosol] + H+ [cytosol] <=> D-Galacturonate [extracellular space] + H+ [extracellular space]. galacturonate transport in via proton symport, encoded by 469585.3.peg.1866.
- D-Galactose [extracellular space] + 2 H+ [extracellular space] <=> D-Galactose [cytosol] + 2 H+ [cytosol]. D-Galactose Transport via Proton Symport, encoded by 469585.3.peg.1140.
- ATP [cytosol] + gamma-butyrobetaine [extracellular space] + H2O [cytosol] => ADP [cytosol] + gamma-butyrobetaine [cytosol] + H+ [cytosol] + phosphate [cytosol]. gbbtn[c] ABC transport, encoded by 469585.3.peg.4390 and 469585.3.peg.4391 and 469585.3.peg.4392.
- D-glucuronate [extracellular space] + H+ [extracellular space] <=> D-glucuronate [cytosol] + H+ [cytosol]. glucuronate transport in via proton symport, encoded by 469585.3.peg.1866.
- L-glutamate(1-) [extracellular space] + H+ [extracellular space] <=> L-glutamate(1-) [cytosol] + H+ [cytosol]. L-glutamate transport via proton symport, reversible, encoded by 469585.3.peg.1189.
- ATP [cytosol] + glycine betaine [extracellular space] + H2O [cytosol] => ADP [cytosol] + glycine betaine [cytosol] + H+ [cytosol] + phosphate [cytosol]. Glycine betaine transport via ABC system, encoded by 469585.3.peg.4390 and 469585.3.peg.4391 and 469585.3.peg.4392.
- Guanosine [extracellular space] + H+ [extracellular space] <=> Guanosine [cytosol] + H+ [cytosol]. Guanosine Transport in via Proton Symport Reversible, encoded by 469585.3.peg.191.
- H2O [extracellular space] <=> H2O [cytosol]. H2O Transport via Diffusion, no gene assigned.
- Hydrogen sulfide [extracellular space] <=> Hydrogen sulfide [cytosol]. h2s transport (diffusion), no gene assigned.
- Hydrogen [cytosol] <=> Hydrogen [extracellular space]. hydrogen transport, no gene assigned.
- Hexadecanoate (n-C16:0) [extracellular space] <=> Hexadecanoate (n-C16:0) [cytosol]. Fatty Acid Transport via Diffusion, no gene assigned.
- ATP [cytosol] + H2O [cytosol] + Protoheme [extracellular space] => ADP [cytosol] + H+ [cytosol] + Protoheme [cytosol] + phosphate [cytosol]. Heme transport via ABC system (EC 3.6.3.41), no gene assigned.
- ATP [cytosol] + H2O [cytosol] + Hg2+ [cytosol] => ADP [cytosol] + H+ [cytosol] + Hg2+ [extracellular space] + phosphate [cytosol]. Mercury (Hg+2) ABC transporter, encoded by 469585.3.peg.4626 or 469585.3.peg.4753.
- H+ [extracellular space] + Indole [extracellular space] <=> H+ [cytosol] + Indole [cytosol]. Indole transport via proton symport, reversible, no gene assigned.
- H+ [extracellular space] + Inosine [extracellular space] <=> H+ [cytosol] + Inosine [cytosol]. Inosine Transport in via Proton Symport, Reversible, encoded by 469585.3.peg.191.
- H+ [extracellular space] + Isobutyrate, 2-Methylpropanoate [extracellular space] <=> H+ [cytosol] + Isobutyrate, 2-Methylpropanoate [cytosol]. Isobutyrate transport via proton symport, no gene assigned.
- H+ [extracellular space] + Isocaproate [extracellular space] <=> H+ [cytosol] + Isocaproate [cytosol]. Isocaproate transport via proton symport, no gene assigned.
- H+ [extracellular space] + Isovalerate, 3-Methylbutanoate [extracellular space] <=> H+ [cytosol] + Isovalerate, 3-Methylbutanoate [cytosol]. Isovalerate transport via proton symport, no gene assigned.
- H+ [extracellular space] + L-leucine [extracellular space] <=> H+ [cytosol] + L-leucine [cytosol]. L-leucine reversible transport via proton symport, no gene assigned.
- H+ [extracellular space] + L-lysinium(1+) [cytosol] <=> H+ [cytosol] + L-lysinium(1+) [extracellular space]. L-lysine transport out via proton antiport reversible, encoded by 469585.3.peg.4411.
- H+ [extracellular space] + (S)-lactate [extracellular space] <=> H+ [cytosol] + (S)-lactate [cytosol]. L-Lactate Reversible Transport via Proton Symport, encoded by 469585.3.peg.3435.
- ATP [cytosol] + H2O [cytosol] + mannotriose (beta-1,4) [extracellular space] => ADP [cytosol] + H+ [cytosol] + mannotriose (beta-1,4) [cytosol] + phosphate [cytosol]. mannotriose transport via ABC transporter, no gene assigned.
- L-Methionine Sulfoxide + Reduced thioredoxin <=> H2O + L-methionine + Oxidized thioredoxin in the cytosol. L-methionine-S-oxide reductase, reversible, encoded by 469585.3.peg.4762.
- H+ [extracellular space] + Mn2+ [extracellular space] => H+ [cytosol] + Mn2+ [cytosol]. manganese transport in via proton symport, encoded by 469585.3.peg.2277.
- H+ [cytosol] + Nicotinate [cytosol] <=> H+ [extracellular space] + Nicotinate [extracellular space]. Nicotinic acid transport by proton symport reversible, no gene assigned.
- H+ [extracellular space] + Sodium [cytosol] <=> H+ [cytosol] + Sodium [extracellular space]. Sodium Proton Antiporter (H:Na Is 1:1), encoded by 469585.3.peg.2284 or 469585.3.peg.3572 or 469585.3.peg.3572.
- Ammonium [extracellular space] <=> Ammonium [cytosol]. Transport of Ammonium ion, no gene assigned.
- O2 [extracellular space] <=> O2 [cytosol]. O2 Transport (Diffusion), no gene assigned.
- octadecanoate (n-C18:0) [extracellular space] <=> octadecanoate (n-C18:0) [cytosol]. Fatty Acid Transport via Diffusion, no gene assigned.
- ATP [cytosol] + H2O [cytosol] + Lead [cytosol] => ADP [cytosol] + H+ [cytosol] + Lead [extracellular space] + phosphate [cytosol]. Lead (Pb+2) ABC transporter, encoded by 469585.3.peg.4626 or 469585.3.peg.4753.
- ATP [cytosol] + H2O [cytosol] + phosphate [extracellular space] => ADP [cytosol] + H+ [cytosol] + 2 phosphate [cytosol]. phosphate transport via ABC system (EC 3.6.3.27), encoded by 469585.3.peg.3163 and 469585.3.peg.3164 and 469585.3.peg.3165 and 469585.3.peg.3166.
- H+ [extracellular space] + phosphate [extracellular space] <=> H+ [cytosol] + phosphate [cytosol]. Transport of Orthophosphate, encoded by 469585.3.peg.1313 or 469585.3.peg.1976.
- 3 Sodium [extracellular space] + phosphate [extracellular space] => 3 Sodium [cytosol] + phosphate [cytosol]. PIt7ir, encoded by 469585.3.peg.4736.
- H+ [cytosol] + propionate [cytosol] <=> H+ [extracellular space] + propionate [extracellular space]. Propionate transport via proton symport reversible, no gene assigned.
- H+ [cytosol] + Diphosphate [cytosol] => H+ [extracellular space] + Diphosphate [extracellular space]. Diphosphate export via proton symport, encoded by 469585.3.peg.1313 or 469585.3.peg.1976.
- Sodium [extracellular space] + L-proline [extracellular space] <=> Sodium [cytosol] + L-proline [cytosol]. proline transporter, encoded by 469585.3.peg.822.
- ATP [cytosol] + H2O [cytosol] + Putrescine [extracellular space] => ADP [cytosol] + H+ [cytosol] + phosphate [cytosol] + Putrescine [cytosol]. Putrescine-ABC transport (EC 3.6.3.31), encoded by 469585.3.peg.4017 and 469585.3.peg.4018 and 469585.3.peg.4020 and 469585.3.peg.4021.
- H+ [extracellular space] + L-Rhamnose [extracellular space] <=> H+ [cytosol] + L-Rhamnose [cytosol]. L-rhamnose transport via proton symport, encoded by 469585.3.peg.3697.
- H+ [extracellular space] + L-serine [extracellular space] <=> H+ [cytosol] + L-serine [cytosol]. L-serine reversible transport via proton symport, no gene assigned.
- H+ [extracellular space] + sulfate [extracellular space] <=> H+ [cytosol] + sulfate [cytosol]. sulfate transport in via proton symport, encoded by 469585.3.peg.1027 or 469585.3.peg.3799.
- ATP [cytosol] + H2O [cytosol] + Spermidine [extracellular space] => ADP [cytosol] + H+ [cytosol] + phosphate [cytosol] + Spermidine [cytosol]. spermidine transport via ABC system (EC 3.6.3.31), encoded by 469585.3.peg.4017 and 469585.3.peg.4018 and 469585.3.peg.4020 and 469585.3.peg.4021.
- ATP [cytosol] + H2O [cytosol] + Stachyose [extracellular space] => ADP [cytosol] + H+ [cytosol] + phosphate [cytosol] + Stachyose [cytosol]. stachyose transport via ABC system (import), no gene assigned.
- H+ [extracellular space] + Succinate [extracellular space] <=> H+ [cytosol] + Succinate [cytosol]. succinate transport via proton symport, no gene assigned.
- H+ [extracellular space] + Thymidine [extracellular space] <=> H+ [cytosol] + Thymidine [cytosol]. Thymidine Transport in via Proton Symport Reversible, encoded by 469585.3.peg.191.
- H+ [extracellular space] + L-threonine [extracellular space] <=> H+ [cytosol] + L-threonine [cytosol]. L-threonine reversible transport via proton symport, no gene assigned.
- tetradecanoate (n-C14:0) [extracellular space] <=> tetradecanoate (n-C14:0) [cytosol]. Tetradecanoate (Transport), no gene assigned.
- H+ [extracellular space] + uracil [extracellular space] => H+ [cytosol] + uracil [cytosol]. uracil transport in via proton symport, encoded by 469585.3.peg.2398.
- Urea [extracellular space] <=> Urea [cytosol]. Urea Transport via Facilitate Diffusion, no gene assigned.
- H+ [extracellular space] + Uridine [extracellular space] <=> H+ [cytosol] + Uridine [cytosol]. Uridine Transport in via Proton Symport Reversible, encoded by 469585.3.peg.191.
- H+ [extracellular space] + L-valine [extracellular space] <=> H+ [cytosol] + L-valine [cytosol]. L-valine reversible transport via proton symport, no gene assigned.
- H+ [extracellular space] + Xanthine [extracellular space] => H+ [cytosol] + Xanthine [cytosol]. xanthine transport in via proton symport, encoded by 469585.3.peg.333.
- aldehydo-D-xylose [extracellular space] <=> aldehydo-D-xylose [cytosol]. D-Xylose Reversible Transport, encoded by 469585.3.peg.1123 or 469585.3.peg.1140 or 469585.3.peg.2549 or 469585.3.peg.3540.
- L-glutamate(1-) [extracellular space] + Sodium [extracellular space] => L-glutamate(1-) [cytosol] + Sodium [cytosol]. Major Facilitator (Mfs) Tcdb:2.A.18.6.3, encoded by 469585.3.peg.1189.
- Chloride [extracellular space] <=> Chloride [cytosol]. Major Facilitator(MFS) TCDB:2.A.1.14.6, encoded by 469585.3.peg.1719.
- ATP [cytosol] + Cu2+ [extracellular space] + H2O [cytosol] => ADP [cytosol] + Cu2+ [cytosol] + H+ [cytosol] + phosphate [cytosol]. Copper transport via ABC system (EC 3.6.3.4), encoded by 469585.3.peg.4626 or 469585.3.peg.4753.
- ATP [cytosol] + Cu2+ [cytosol] + H2O [cytosol] => ADP [cytosol] + Cu2+ [extracellular space] + H+ [cytosol] + phosphate [cytosol]. Copper export via ATPase (EC 3.6.3, 3.6.3.4), encoded by 469585.3.peg.4626 or 469585.3.peg.4753.
- ATP [cytosol] + H2O [cytosol] + magnesium [extracellular space] => ADP [cytosol] + H+ [cytosol] + magnesium [cytosol] + phosphate [cytosol]. magnesium transport via ABC system (EC 3.6.3.2), no gene assigned.
- magnesium [cytosol] <=> magnesium [extracellular space]. magnesium transport in/out via permease (no H+), encoded by 469585.3.peg.1355 or 469585.3.peg.4823.